One subsystem of Gut microbiome atlas model msp_0021, a genome-scale metabolic model of Bacteroides xylanisolvens (metagenomic species pangenome msp_0021): 8 reactions.
The model file names no subsystems; reactions are grouped by the subsystem or pathway that their identifiers have in BiGG, VMH, KEGG or MetaCyc, so a group may be only a fragment of its pathway.

1. myo-Inositol 4-phosphate phosphahydrolase, EC 3.1.3.25
   H2O + Inositol 4-phosphate → Phosphate + H+ + L-Inositol  (cytosol)

2. 2,4,6/3,5-Pentahydroxycyclohexanone hydro-lyase, EC 4.2.1.44
   2-Inosose → H2O + DKDI  (cytosol)

3. rxn12147, EC 3.7.1.-, 3.7.1.22
   H2O + DKDI → H+ + 5-Deoxy glucuronic acid  (cytosol)

4. D-myo-Inositol-1,3-bisphosphate 3-phosphohydrolase, EC 3.1.3.64
   H2O + Inositol 1,3-bisphosphate → Phosphate + H+ + Inositol 1-phosphate  (cytosol)

5. myo-Inositol 1-phosphate phosphahydrolase, EC 3.1.3.25
   H2O + Inositol 1-phosphate → Phosphate + H+ + L-Inositol  (cytosol)

6. D-myo-Inositol 1,3,4,5-tetrakisphosphate 3-phosphohydrolase, EC 3.1.3.62
   H2O + Inositol 1,3,4,5-tetrakisphosphate → Phosphate + H+ + Ins(1,4,5)P3  (cytosol)

7. 1-Phosphatidyl-1D-myo-inositol 3-phosphate 3-phosphohydrolase, EC 3.1.3.64
   H2O + 1-Phosphatidyl-1D-myo-inositol 3-phosphate → Phosphate + H+ + 1-Phosphatidyl-myo-inositol  (cytosol)

8. ATP:1-Phosphatidyl-1D-myo-inositol 4-phosphotransferase, EC 2.7.1.67
   ATP + 1-Phosphatidyl-myo-inositol → ADP + Phosphatidylinositol 4-phosphate  (cytosol)

Subsystem: Inositol phosphate metabolism